Pathway: Degradation of aromatic compounds - Venatoribacter cucullus
KEGG pathway vcw01220
Organism: Venatoribacter cucullus (Prokaryotes > Bacteria > other Gammaproteobacteria > Venatoribacter)
Genes are placed on KEGG's reference pathway by orthology. The organism may not use every step.
Class: Pathway map

[Reactions]
* Phenol => 4-Hydroxybenzoate. 4-Hydroxybenzoate <=> Phenol + CO2 (R01238, EC 4.1.1.61). Catalysed by flavin prenyltransferase: GJQ55_02790.
* 1-Hydroxymethylnaphthalene => 1-Naphthaldehyde. 1-Hydroxymethylnaphthalene + NAD+ <=> 1-Naphthaldehyde + NADH + H+ (R06917, EC 1.1.1.1). Catalysed by S-(hydroxymethyl)glutathione dehydrogenase / alcohol dehydrogenase: GJQ55_08765.
* (2-Naphthyl)methanol => 2-Naphthaldehyde. (2-Naphthyl)methanol + NAD+ <=> 2-Naphthaldehyde + NADH + H+ (R06927, EC 1.1.1.1). Catalysed by S-(hydroxymethyl)glutathione dehydrogenase / alcohol dehydrogenase: GJQ55_08765.
